59505.5 (emmamglass/ProbioticsAndWomensHealth): Tyrosine metabolism
Organism: Actinotignum schaalii
5 reactions and 7 genes.
The model file names no subsystems; reactions are grouped by the subsystem or pathway that their identifiers have in BiGG, VMH, KEGG or MetaCyc, so a group may be only a fragment of its pathway.
Gene identifiers with a prefix, such as asg:FB03_03950, appear to be sequence matches in KEGG and can belong to other species.

- 3,4-Dihydroxymandelaldehyde + NADH + H+ <-> 3,4-Dihydroxyphenylethyleneglycol + NAD in the cytosol. 3,4-Dihydroxyphenylglycolaldehyde Reductase (EC 1.1.1.1), encoded by asg:FB03_03950 or asg:FB03_02890 or asg:FB03_08365 or asg:FB03_05125 or std:SPPN_10495.
- 5-Carboxy-2-oxohept-3-enedioate + H+ -> 2-Hydroxyhepta-2,4-dienedioate + CO2 in the cytosol. 5-Oxopent-3-ene-1,2,5-tricarboxylate carboxy-lyase (EC 4.1.1.68), encoded by aad:TC41_0457.
- 2-Oxohept-3-enedioate <-> 2-Hydroxyhepta-2,4-dienedioate in the cytosol. rxn02885 (EC 5.3.2.M1, 5.3.3.-), encoded by aad:TC41_0457.
- L-Dopa + O2 -> 4-(L-Alanin-3-yl)-2-hydroxy-cis,cis-muconate 6-semialdehyde + H+ in the cytosol. 3,4-Dihydroxy-L-Phenylalanine:Oxygen 4,5-Oxidoreductase (Recyclizing) (EC 1.13.11.-, 1.13.11.29), encoded by mtv:RVBD_0781.
- 2 p-hydroxyphenylpyruvate + O2 -> 2 4-Hydroxyphenylacetate + 2 CO2 in the cytosol. 4-Hydroxyphenylpyruvate:oxygen oxidoreductase (decarboxylating) (EC 1.2.3.13), no gene assigned.

Genes: asg:FB03_03950, asg:FB03_02890, asg:FB03_08365, asg:FB03_05125, std:SPPN_10495, aad:TC41_0457, mtv:RVBD_0781